Pathway: Biosynthesis of secondary metabolites - Vibrio sp. STUT-A11 (part 2 of 2)
KEGG pathway vib01110
Organism: Vibrio sp. STUT-A11 (Prokaryotes > Bacteria > other Gammaproteobacteria > Vibrio)
The steps and any description are KEGG's general ones. This genome's genes are matched to them by orthology.
Only part of this genome's gene assignments is listed here.

Further reactions
Cadaverine => N-Hydroxycadaverine. Cadaverine + FADH2 + Oxygen <=> N-Hydroxycadaverine + FAD + H2O (R13598, EC 1.14.13.-). Catalysed by putrescine/cadaverine/1,3-diaminopropane N-hydroxylase: basC (VspSTUT11_31350).
L-Glutamate + L-Cysteine => gamma-L-Glutamyl-L-cysteine. ATP + L-Glutamate + L-Cysteine <=> ADP + Orthophosphate + gamma-L-Glutamyl-L-cysteine (R00894, EC 6.3.2.2). Catalysed by glutamate---cysteine ligase: gshA (VspSTUT11_04550).
trans,trans-Farnesyl diphosphate <=> di-trans,poly-cis-Undecaprenyl diphosphate. trans,trans-Farnesyl diphosphate + 8 Isopentenyl diphosphate <=> di-trans,poly-cis-Undecaprenyl diphosphate + 8 Diphosphate (R06447, EC 2.5.1.31). Catalysed by undecaprenyl diphosphate synthase: uppS (VspSTUT11_06530).
Acetyl-CoA <=> Malonyl-CoA. ATP + Acetyl-CoA + HCO3- <=> ADP + Orthophosphate + Malonyl-CoA (R00742, EC 6.4.1.2). Catalysed by acetyl-CoA carboxylase carboxyl transferase subunit beta: accD1 (VspSTUT11_07810), accD2 (VspSTUT11_42430).
Acetaldehyde <=> Acetate. Acetaldehyde + NAD+ + H2O <=> Acetate + NADH + H+ (R00710, EC 1.2.1.3). Catalysed by aldehyde dehydrogenase (NAD+): VspSTUT11_31980.
Acetate <=> Acetyl-CoA. ATP + Acetate + CoA <=> AMP + Diphosphate + Acetyl-CoA (R00235, EC 6.2.1.1). Catalysed by acetyl-CoA synthetase: acsA (VspSTUT11_01420).
cis-beta-D-Glucosyl-2-hydroxycinnamate <=> cis-2-Hydroxycinnamate. cis-beta-D-Glucosyl-2-hydroxycinnamate + H2O <=> cis-2-Hydroxycinnamate + D-Glucose (R04998, EC 3.2.1.21). Catalysed by beta-glucosidase: VspSTUT11_40170.
Malonyl-CoA <=> Dodecanoyl-[acyl-carrier protein]. Malonyl-CoA + Acetyl-CoA <=> Dodecanoyl-[acyl-carrier protein] (R11671). Catalysed by 3-oxoacyl-[acyl-carrier protein] reductase: fabG_1 (VspSTUT11_09620), fabG_2 (VspSTUT11_40060), fabG_3 (VspSTUT11_44630), VspSTUT11_45660.
L-Aspartate <=> Oxaloacetate. L-Aspartate + 2-Oxoglutarate <=> Oxaloacetate + L-Glutamate (R00355, EC 2.6.1.1). Catalysed by aspartate aminotransferase: VspSTUT11_42560.
Oxaloacetate <=> Phosphoenolpyruvate. ATP + Oxaloacetate <=> ADP + Phosphoenolpyruvate + CO2 (R00341, EC 4.1.1.49). Catalysed by phosphoenolpyruvate carboxykinase (ATP): pckA (VspSTUT11_28410).
Pyruvate <=> Acetyl-CoA. Pyruvate + CoA + NAD+ <=> Acetyl-CoA + CO2 + NADH + H+ (R00209, EC 1.2.1.104). Catalysed by pyruvate dehydrogenase E1 component: VspSTUT11_04750; dihydrolipoyl dehydrogenase: lpd.
4-Coumarate <=> 4-Hydroxystyrene. 4-Coumarate <=> 4-Hydroxystyrene + CO2 (R02952, EC 4.1.1.102). Catalysed by flavin prenyltransferase: ubiX.
Sinapyl alcohol <=> Syringyl lignin (R03919, EC 1.11.1.21). Catalysed by catalase-peroxidase: katG_1 (VspSTUT11_33100), katG2 (VspSTUT11_41590), katG_2 (VspSTUT11_44490).
L-Tyrosine <=> 3-(4-Hydroxyphenyl)pyruvate. L-Tyrosine + 2-Oxoglutarate <=> 3-(4-Hydroxyphenyl)pyruvate + L-Glutamate (R00734, EC 2.6.1.1, 2.6.1.9). Catalysed by aspartate aminotransferase: VspSTUT11_42560; histidinol-phosphate aminotransferase: hisC_1, hisC_2.
Coniferyl alcohol <=> Guaiacyl lignin (R02596, EC 1.11.1.21). Catalysed by catalase-peroxidase: katG_1, katG2, katG_2.
4-Coumaryl alcohol <=> p-Hydroxyphenyl lignin (R04007, EC 1.11.1.21). Catalysed by catalase-peroxidase: katG_1, katG2, katG_2.
Dimethylallyl diphosphate <=> tRNA containing 6-isopentenyladenosine. Dimethylallyl diphosphate + tRNA adenine <=> Diphosphate + tRNA containing 6-isopentenyladenosine (R01122, EC 2.5.1.75). Catalysed by tRNA dimethylallyltransferase: miaA (VspSTUT11_01960).
Dimethylallyl diphosphate <=> 1-Hydroxy-2-methyl-2-butenyl 4-diphosphate. Dimethylallyl diphosphate + 2 Oxidized ferredoxin + H2O <=> 1-Hydroxy-2-methyl-2-butenyl 4-diphosphate + 2 Reduced ferredoxin + 2 H+ (R08210, EC 1.17.7.4). Catalysed by 4-hydroxy-3-methylbut-2-en-1-yl diphosphate reductase: ispH.
L-Valine <=> 3-Methyl-2-oxobutanoic acid. L-Valine + Pyruvate <=> 3-Methyl-2-oxobutanoic acid + L-Alanine (R01215, EC 2.6.1.66). Catalysed by valine--pyruvate aminotransferase: avtA (VspSTUT11_00060); alanine-synthesizing transaminase: VspSTUT11_21050.
L-Histidine <=> Histamine. L-Histidine <=> Histamine + CO2 (R01167, EC 4.1.1.22). Catalysed by histidine decarboxylase: hdc (VspSTUT11_31370).
2-Oxoglutarate <=> Succinyl-CoA. 2-Oxoglutarate + CoA + NAD+ <=> Succinyl-CoA + CO2 + NADH + H+ (R08549, EC 1.2.1.105). Catalysed by 2-oxoglutarate dehydrogenase E1 component: sucA (VspSTUT11_21720); dihydrolipoyl dehydrogenase: lpd.
L-Glutamate <=> 2-Oxoglutarate. 2 L-Glutamate + NADP+ <=> L-Glutamine + 2-Oxoglutarate + NADPH + H+ (R00114, EC 1.4.1.13). Catalysed by glutamate synthase (NADPH) small chain: gltD_1 (VspSTUT11_25260), gltD_2 (VspSTUT11_25280).
L-Glutamate <=> L-Glutamyl 5-phosphate. ATP + L-Glutamate <=> ADP + L-Glutamyl 5-phosphate (R00239, EC 2.7.2.11). Catalysed by glutamate 5-kinase: proB (VspSTUT11_23210).
L-Glutamate <=> N-Acetyl-L-glutamate. Acetyl-CoA + L-Glutamate <=> CoA + N-Acetyl-L-glutamate (R00259, EC 2.3.1.1). Catalysed by argininosuccinate lyase / amino-acid N-acetyltransferase: argH; amino-acid N-acetyltransferase: argA (VspSTUT11_06020).
N-Acetyl-L-glutamate <=> N-Acetyl-L-glutamate 5-phosphate. ATP + N-Acetyl-L-glutamate <=> ADP + N-Acetyl-L-glutamate 5-phosphate (R02649, EC 2.7.2.8). Catalysed by acetylglutamate kinase: argB (VspSTUT11_02480).
Uroporphyrinogen I <=> Coproporphyrinogen I. Uroporphyrinogen I <=> Coproporphyrinogen I + 4 CO2 (R04972, EC 4.1.1.37). Catalysed by uroporphyrinogen decarboxylase: hemE.
Heme <=> Heme O. Heme + H2O + trans,trans-Farnesyl diphosphate <=> Heme O + Diphosphate (R07411, EC 2.5.1.141). Catalysed by heme o synthase: cyoE1 (VspSTUT11_30060), cyoE2 (VspSTUT11_44580).
3-Phospho-D-glycerate <=> 3-Phospho-D-glyceroyl phosphate. ATP + 3-Phospho-D-glycerate <=> ADP + 3-Phospho-D-glyceroyl phosphate (R01512, EC 2.7.2.3). Catalysed by phosphoglycerate kinase: pgk (VspSTUT11_03910).
L-Serine <=> Pyruvate. L-Serine <=> Pyruvate + Ammonia (R00220, EC 4.3.1.19). Catalysed by threonine dehydratase: ilvA (VspSTUT11_29520).
L-Serine <=> O-Phospho-L-serine. O-Phospho-L-serine + H2O <=> L-Serine + Orthophosphate (R00582, EC 3.1.3.3). Catalysed by phosphoserine phosphatase: serB (VspSTUT11_05570).
O-Phospho-L-serine <=> 3-Phosphonooxypyruvate. O-Phospho-L-serine + 2-Oxoglutarate <=> 3-Phosphonooxypyruvate + L-Glutamate (R04173, EC 2.6.1.52). Catalysed by phosphoserine aminotransferase: serC (VspSTUT11_18170).
L-Cystathionine <=> L-Homocysteine. L-Cystathionine + H2O <=> L-Homocysteine + Ammonia + Pyruvate (R01286, EC 4.4.1.13). Catalysed by cysteine-S-conjugate beta-lyase: VspSTUT11_45180.
L-Homocysteine <=> L-Methionine. 5-Methyltetrahydrofolate + L-Homocysteine <=> Tetrahydrofolate + L-Methionine (R00946, EC 2.1.1.13). Catalysed by 5-methyltetrahydrofolate--homocysteine methyltransferase: metH (VspSTUT11_02850).
2-(2'-Methylthio)ethylmalic acid <=> 3-(2'-Methylthio)ethylmalic acid (R08620, EC 4.2.1.170). Catalysed by 3-isopropylmalate/(R)-2-methylmalate dehydratase large subunit: leuC.
2-Phospho-D-glycerate <=> Phosphoenolpyruvate. 2-Phospho-D-glycerate <=> Phosphoenolpyruvate + H2O (R00658, EC 4.2.1.11). Catalysed by enolase 1/2/3: eno (VspSTUT11_04270), VspSTUT11_13010.
2-Phospho-D-glycerate <=> 3-Phospho-D-glycerate (R01518, EC 5.4.2.12). Catalysed by 2,3-bisphosphoglycerate-independent phosphoglycerate mutase: gpmI (VspSTUT11_01860).
Ammonia <=> L-Glutamine. L-Glutamine + H2O <=> L-Glutamate + Ammonia (R00256, EC 3.5.1.2, 6.3.5.5). Catalysed by glutaminase: glsA (VspSTUT11_03700); carbamoyl-phosphate synthase large subunit: carB; carbamoyl-phosphate synthase small subunit: carA.
L-Proline <=> (S)-1-Pyrroline-5-carboxylate. L-Proline + NAD+ <=> (S)-1-Pyrroline-5-carboxylate + NADH + H+ (R01248, EC 1.5.1.2). Catalysed by pyrroline-5-carboxylate reductase: proC (VspSTUT11_03760).
L-Proline <=> (S)-1-Pyrroline-5-carboxylate. L-Proline + NADP+ <=> (S)-1-Pyrroline-5-carboxylate + NADPH + H+ (R01251, EC 1.5.1.2). Catalysed by pyrroline-5-carboxylate reductase: proC.
ATP + Glycerol <=> ADP + sn-Glycerol 3-phosphate (R00847, EC 2.7.1.30). Catalysed by glycerol kinase: glpK (VspSTUT11_05890).
Links D-Glyceraldehyde and D-Glycerate. D-Glyceraldehyde + NAD+ + H2O <=> D-Glycerate + NADH + H+ (R01752, EC 1.2.1.3). Catalysed by aldehyde dehydrogenase (NAD+): VspSTUT11_31980.
CDP-diacylglycerol <=> Phosphatidylserine. CDP-diacylglycerol + L-Serine <=> CMP + Phosphatidylserine (R01800, EC 2.7.8.8). Catalysed by CDP-diacylglycerol---serine O-phosphatidyltransferase: VspSTUT11_01070.
Phosphatidylserine <=> Phosphatidylethanolamine. Phosphatidylserine <=> Phosphatidylethanolamine + CO2 (R02055, EC 4.1.1.65). Catalysed by phosphatidylserine decarboxylase: psd (VspSTUT11_01890).
ADP <=> ATP. ATP + NDP <=> ADP + Nucleoside triphosphate (R00331, EC 2.7.4.6). Catalysed by nucleoside-diphosphate kinase: ndk (VspSTUT11_24020).
L-Glutamate 5-semialdehyde <=> L-Glutamyl 5-phosphate. L-Glutamate 5-semialdehyde + Orthophosphate + NADP+ <=> L-Glutamyl 5-phosphate + NADPH + H+ (R03313, EC 1.2.1.41). Catalysed by glutamate-5-semialdehyde dehydrogenase: proA (VspSTUT11_23200).
N-Acetyl-L-glutamate 5-semialdehyde <=> N-Acetyl-L-glutamate 5-phosphate. N-Acetyl-L-glutamate 5-semialdehyde + Orthophosphate + NADP+ <=> N-Acetyl-L-glutamate 5-phosphate + NADPH + H+ (R03443, EC 1.2.1.38). Catalysed by N-acetyl-gamma-glutamyl-phosphate reductase: argC (VspSTUT11_02470).
sn-Glycerol 3-phosphate <=> Glycerone phosphate. sn-Glycerol 3-phosphate + NAD+ <=> Glycerone phosphate + NADH + H+ (R00842, EC 1.1.1.94). Catalysed by glycerol-3-phosphate dehydrogenase (NAD(P)+): gpsA (VspSTUT11_01830).
sn-Glycerol 3-phosphate <=> Glycerone phosphate. sn-Glycerol 3-phosphate + NADP+ <=> Glycerone phosphate + NADPH + H+ (R00844, EC 1.1.1.94). Catalysed by glycerol-3-phosphate dehydrogenase (NAD(P)+): gpsA.
sn-Glycerol 3-phosphate <=> 1-Acyl-sn-glycerol 3-phosphate. sn-Glycerol 3-phosphate + Acyl-CoA <=> 1-Acyl-sn-glycerol 3-phosphate + CoA (R00851, EC 2.3.1.15). Catalysed by glycerol-3-phosphate O-acyltransferase: plsB (VspSTUT11_00950).
sn-Glycerol 3-phosphate <=> 1-Acyl-sn-glycerol 3-phosphate. Acyl phosphate + sn-Glycerol 3-phosphate <=> 1-Acyl-sn-glycerol 3-phosphate + Orthophosphate (R12241, EC 2.3.1.275). Catalysed by acyl phosphate:glycerol-3-phosphate acyltransferase: plsY (VspSTUT11_25920).
2-Polyprenyl-6-methoxy-1,4-benzoquinone <=> 2-Polyprenyl-3-methyl-6-methoxy-1,4-benzoquinone. 2-Polyprenyl-6-methoxy-1,4-benzoquinone + S-Adenosyl-L-methionine <=> 2-Polyprenyl-3-methyl-6-methoxy-1,4-benzoquinone + S-Adenosyl-L-homocysteine (R08774). Catalysed by demethylmenaquinone methyltransferase / 2-methoxy-6-polyprenyl-1,4-benzoquinol methylase: ubiE.
D-Fructose 6-phosphate <=> D-Fructose 1,6-bisphosphate. ATP + D-Fructose 6-phosphate <=> ADP + D-Fructose 1,6-bisphosphate (R00756, EC 2.7.1.11). Catalysed by 6-phosphofructokinase 1: pfkA (VspSTUT11_01650).
D-Fructose 1,6-bisphosphate <=> Glycerone phosphate + D-Glyceraldehyde 3-phosphate (R01068, EC 4.1.2.13). Catalysed by fructose-bisphosphate aldolase, class II: VspSTUT11_03920.
D-Glyceraldehyde 3-phosphate <=> Glycerone phosphate (R01015, EC 5.3.1.1). Catalysed by triosephosphate isomerase (TIM): tpiA (VspSTUT11_27170).
D-Glyceraldehyde 3-phosphate <=> 3-Phospho-D-glyceroyl phosphate. D-Glyceraldehyde 3-phosphate + Orthophosphate + NAD+ <=> 3-Phospho-D-glyceroyl phosphate + NADH + H+ (R01061, EC 1.2.1.12). Catalysed by glyceraldehyde 3-phosphate dehydrogenase (phosphorylating): VspSTUT11_08040.
D-Ribose 5-phosphate <=> 5-Phospho-alpha-D-ribose 1-diphosphate. ATP + D-Ribose 5-phosphate <=> AMP + 5-Phospho-alpha-D-ribose 1-diphosphate (R01049, EC 2.7.6.1). Catalysed by ribose-phosphate pyrophosphokinase: prs (VspSTUT11_22630).
D-Ribose 5-phosphate <=> D-Ribulose 5-phosphate (R01056, EC 5.3.1.6). Catalysed by ribose 5-phosphate isomerase A: rpiA (VspSTUT11_03980).
D-Glyceraldehyde 3-phosphate + Sedoheptulose 7-phosphate <=> D-Erythrose 4-phosphate + D-Fructose 6-phosphate. Sedoheptulose 7-phosphate + D-Glyceraldehyde 3-phosphate <=> D-Erythrose 4-phosphate + D-Fructose 6-phosphate (R08575, EC 2.2.1.2). Catalysed by transaldolase: tal (VspSTUT11_37940).
D-Fructose 6-phosphate <=> D-Fructose 1,6-bisphosphate. D-Fructose 1,6-bisphosphate + H2O <=> D-Fructose 6-phosphate + Orthophosphate (R00762, EC 3.1.3.11). Catalysed by fructose-1,6-bisphosphatase I: fbp (VspSTUT11_26520).
2-Oxoadipate <=> Glutaryl-CoA. 2-Oxoadipate + CoA + NAD+ <=> Glutaryl-CoA + CO2 + NADH + H+ (R01933, EC 1.2.1.-). Catalysed by dihydrolipoyl dehydrogenase: lpd.
Indole <=> L-Tryptophan. L-Serine + Indole <=> L-Tryptophan + H2O (R00674, EC 4.2.1.20). Catalysed by tryptophan synthase alpha chain: trpA.
L-Arginine <=> L-Citrulline. L-Arginine + H2O <=> L-Citrulline + Ammonia (R00552, EC 3.5.3.6). Catalysed by arginine deiminase: arcA (VspSTUT11_03480).
L-Arginine <=> Agmatine. L-Arginine <=> Agmatine + CO2 (R00566, EC 4.1.1.19). Catalysed by arginine decarboxylase: speA (VspSTUT11_34970).
Agmatine <=> N-Carbamoylputrescine. Agmatine + H2O <=> N-Carbamoylputrescine + Ammonia (R01416, EC 3.5.3.12). Catalysed by agmatine deiminase: aguA (VspSTUT11_17030).
(S)-Malate <=> Oxaloacetate. (S)-Malate + Quinone <=> Oxaloacetate + Hydroquinone (R00361, EC 1.1.5.4). Catalysed by malate dehydrogenase (quinone): mqo (VspSTUT11_14550).
(S)-Malate <=> Fumarate. (S)-Malate <=> Fumarate + H2O (R01082, EC 4.2.1.2). Catalysed by fumarate hydratase, class II: fumC (VspSTUT11_01480).
alpha-D-Glucose 6-phosphate <=> beta-D-Glucose 6-phosphate (R02739, EC 5.3.1.9). Catalysed by glucose-6-phosphate isomerase: pgi (VspSTUT11_02720).
beta-D-Glucose 6-phosphate <=> D-Glucono-1,5-lactone 6-phosphate. beta-D-Glucose 6-phosphate + NADP+ <=> D-Glucono-1,5-lactone 6-phosphate + NADPH + H+ (R02736, EC 1.1.1.363, 1.1.1.49). Catalysed by glucose-6-phosphate 1-dehydrogenase: zwf (VspSTUT11_16570).
beta-D-Glucose 6-phosphate <=> D-Glucono-1,5-lactone 6-phosphate. beta-D-Glucose 6-phosphate + NAD+ <=> D-Glucono-1,5-lactone 6-phosphate + NADH + H+ (R10907, EC 1.1.1.363). Catalysed by glucose-6-phosphate 1-dehydrogenase: zwf.
alpha-D-Glucose 6-phosphate <=> beta-D-Fructose 6-phosphate (R02740, EC 5.3.1.9). Catalysed by glucose-6-phosphate isomerase: pgi.
alpha-D-Glucose 6-phosphate <=> D-Fructose 6-phosphate (R13199, EC 5.3.1.9). Catalysed by glucose-6-phosphate isomerase: pgi.
D-Glucose 6-phosphate <=> D-Glucose. ATP + D-Glucose <=> ADP + D-Glucose 6-phosphate (R00299, EC 2.7.1.2). Catalysed by glucokinase: glk (VspSTUT11_45830).
D-Gluconic acid <=> 6-Phospho-D-gluconate. ATP + D-Gluconic acid <=> ADP + 6-Phospho-D-gluconate (R01737, EC 2.7.1.12). Catalysed by gluconokinase: gntK (VspSTUT11_40500).
D-Glucose 6-phosphate <=> D-Fructose 6-phosphate (R00771, EC 5.3.1.9). Catalysed by glucose-6-phosphate isomerase: pgi.
myo-Inositol <=> 2,4,6/3,5-Pentahydroxycyclohexanone. myo-Inositol + NAD+ <=> 2,4,6/3,5-Pentahydroxycyclohexanone + NADH + H+ (R01183, EC 1.1.1.18). Catalysed by myo-inositol 2-dehydrogenase / D-chiro-inositol 1-dehydrogenase: iolG_1 (VspSTUT11_40830), iolG_2 (VspSTUT11_45050).
Starch <=> D-Glucose 1-phosphate. Starch + Orthophosphate <=> Amylose + D-Glucose 1-phosphate (R02111, EC 2.4.1.1). Catalysed by glycogen phosphorylase: VspSTUT11_32750.
Starch <=> Maltose + Dextrin. Starch <=> Dextrin + Maltose (R02112, EC 3.2.1.1). Catalysed by alpha-amylase: malS_1 (VspSTUT11_00070).
Maltodextrin <=> Maltose. Maltodextrin + H2O <=> Maltose (R11262, EC 3.2.1.1). Catalysed by alpha-amylase: malS_1.
L-Homoserine <=> O-Succinyl-L-homoserine. Succinyl-CoA + L-Homoserine <=> CoA + O-Succinyl-L-homoserine (R01777, EC 2.3.1.46). Catalysed by homoserine O-succinyltransferase/O-acetyltransferase: metA (VspSTUT11_16950).
O-Succinyl-L-homoserine <=> Succinate + L-Cystathionine. O-Succinyl-L-homoserine + L-Cysteine <=> L-Cystathionine + Succinate (R03260, EC 2.5.1.48). Catalysed by cystathionine gamma-synthase: VspSTUT11_02410.
Succinate <=> Succinyl-CoA. ATP + Succinate + CoA <=> ADP + Orthophosphate + Succinyl-CoA (R00405, EC 6.2.1.5). Catalysed by succinyl-CoA synthetase beta subunit: sucC (VspSTUT11_21700).
Succinate <=> Fumarate. Quinone + Succinate <=> Hydroquinone + Fumarate (R02164, EC 1.3.5.1). Catalysed by succinate dehydrogenase cytochrome b subunit: sdhC (VspSTUT11_21760); succinate dehydrogenase membrane anchor subunit: VspSTUT11_21750; succinate dehydrogenase subunit C: frdC (VspSTUT11_01730); succinate dehydrogenase subunit D: frdD (VspSTUT11_01720).
L-Threonine <=> Glycine. L-Threonine <=> Glycine + Acetaldehyde (R00751, EC 4.1.2.48). Catalysed by threonine aldolase: VspSTUT11_41960.
L-Threonine <=> 2-Oxobutanoate. L-Threonine <=> 2-Oxobutanoate + Ammonia (R00996, EC 4.3.1.19). Catalysed by threonine dehydratase: ilvA.
Penicillin <=> Penicilloic acid. Penicillin + H2O <=> Penicilloic acid (R06363, EC 3.5.2.6). Catalysed by beta-lactamase class A: VspSTUT11_30490.
Fe-coproporphyrin III <=> Coproporphyrin III. Fe-coproporphyrin III + 2 H+ <=> Coproporphyrin III + Fe2+ (R11329, EC 4.99.1.9). Catalysed by protoporphyrin/coproporphyrin ferrochelatase: hemH.
AMP <=> ADP. ATP + AMP <=> 2 ADP (R00127, EC 2.7.4.3). Catalysed by adenylate kinase: adk (VspSTUT11_21960).
IMP <=> 1-(5'-Phosphoribosyl)-5-formamido-4-imidazolecarboxamide. IMP + H2O <=> 1-(5'-Phosphoribosyl)-5-formamido-4-imidazolecarboxamide (R01127, EC 3.5.4.10). Catalysed by phosphoribosylaminoimidazolecarboxamide formyltransferase / IMP cyclohydrolase: purH (VspSTUT11_01310).
IMP <=> Xanthosine 5'-phosphate. IMP + NAD+ + H2O <=> Xanthosine 5'-phosphate + NADH + H+ (R01130, EC 1.1.1.205). Catalysed by IMP dehydrogenase: guaB (VspSTUT11_23890).
Xanthosine 5'-phosphate <=> Xanthine. Xanthosine 5'-phosphate + Diphosphate <=> Xanthine + 5-Phospho-alpha-D-ribose 1-diphosphate (R02142, EC 2.4.2.22). Catalysed by xanthine phosphoribosyltransferase: gpt (VspSTUT11_23240).
Xanthosine 5'-phosphate <=> Xanthosine. Xanthosine 5'-phosphate + H2O <=> Xanthosine + Orthophosphate (R02719, EC 3.1.3.5). Catalysed by 5'/3'-nucleotidase: surE (VspSTUT11_04320); 5'-nucleotidase / UDP-sugar diphosphatase: ushA (VspSTUT11_18500).
Xanthosine <=> Xanthine. Xanthosine + Orthophosphate <=> Xanthine + alpha-D-Ribose 1-phosphate (R02297, EC 2.4.2.1). Catalysed by purine-nucleoside phosphorylase: deoD1 (VspSTUT11_05550), deoD2 (VspSTUT11_36270).
L-Asparagine <=> L-Aspartate. L-Asparagine + H2O <=> L-Aspartate + Ammonia (R00485, EC 3.5.1.1). Catalysed by L-asparaginase / beta-aspartyl-peptidase: VspSTUT11_02260.
Sulfate <=> Adenylyl sulfate. ATP + Sulfate <=> Diphosphate + Adenylyl sulfate (R00529, EC 2.7.7.4). Catalysed by sulfate adenylyltransferase subunit 1: cysN_1 (VspSTUT11_26670), cysN_2 (VspSTUT11_27470); sulfate adenylyltransferase subunit 2: cysD_1 (VspSTUT11_26680), cysD_2 (VspSTUT11_27500).
L-Asparagine <=> L-Aspartate. ATP + L-Aspartate + L-Glutamine + H2O <=> AMP + Diphosphate + L-Asparagine + L-Glutamate (R00578, EC 6.3.5.4). Catalysed by asparagine synthase (glutamine-hydrolysing): asnB (VspSTUT11_21920).
N-Acetylornithine <=> L-Ornithine. N-Acetylornithine + H2O <=> Acetate + L-Ornithine (R00669, EC 3.5.1.16). Catalysed by acetylornithine deacetylase: argE (VspSTUT11_02460).
5-Phosphoribosylamine <=> 5-Phospho-alpha-D-ribose 1-diphosphate. 5-Phosphoribosylamine + Diphosphate + L-Glutamate <=> L-Glutamine + 5-Phospho-alpha-D-ribose 1-diphosphate + H2O (R01072, EC 2.4.2.14). Catalysed by amidophosphoribosyltransferase: purF (VspSTUT11_07850).
Butanoyl-CoA <=> Crotonoyl-CoA. Butanoyl-CoA + NAD+ <=> Crotonoyl-CoA + NADH + H+ (R01171, EC 1.3.1.44). Catalysed by enoyl-[acyl-carrier protein] reductase / trans-2-enoyl-CoA reductase (NAD+): fabV1 (VspSTUT11_18310), fabV2 (VspSTUT11_43110).
beta-D-Glucose <=> beta-D-Glucose 6-phosphate. ATP + beta-D-Glucose <=> ADP + beta-D-Glucose 6-phosphate (R01600, EC 2.7.1.2). Catalysed by glucokinase: glk.
Apo-[acyl-carrier protein] <=> Acyl-carrier protein. CoA + Apo-[acyl-carrier protein] <=> Adenosine 3',5'-bisphosphate + Acyl-carrier protein (R01625, EC 2.7.8.7). Catalysed by holo-[acyl-carrier protein] synthase: acpS (VspSTUT11_04210).
alpha-D-Glucose <=> alpha-D-Glucose 6-phosphate. ATP + alpha-D-Glucose <=> ADP + alpha-D-Glucose 6-phosphate (R01786, EC 2.7.1.2). Catalysed by glucokinase: glk.
(S)-3-Hydroxybutanoyl-CoA <=> Acetoacetyl-CoA. (S)-3-Hydroxybutanoyl-CoA + NAD+ <=> Acetoacetyl-CoA + NADH + H+ (R01975, EC 1.1.1.35). Catalysed by 3-hydroxyacyl-CoA dehydrogenase / enoyl-CoA hydratase / 3-hydroxybutyryl-CoA epimerase: fadJ (VspSTUT11_07570); 3-hydroxyacyl-CoA dehydrogenase / enoyl-CoA hydratase / 3-hydroxybutyryl-CoA epimerase / enoyl-CoA isomerase: fadB (VspSTUT11_00170).
N-Acetylornithine <=> N-Acetyl-L-glutamate 5-semialdehyde. N-Acetylornithine + 2-Oxoglutarate <=> N-Acetyl-L-glutamate 5-semialdehyde + L-Glutamate (R02283, EC 2.6.1.11). Catalysed by acetylornithine/N-succinyldiaminopimelate aminotransferase: argD (VspSTUT11_02120).
Prunasin <=> Mandelonitrile. Prunasin + H2O <=> Mandelonitrile + D-Glucose (R02558, EC 3.2.1.21). Catalysed by beta-glucosidase: VspSTUT11_40170.
Prunasin <=> Amygdalin. Prunasin + D-Glucose <=> Amygdalin + H2O (R02985, EC 3.2.1.21). Catalysed by beta-glucosidase: VspSTUT11_40170.
(S)-3-Hydroxybutanoyl-CoA <=> Crotonoyl-CoA. (S)-3-Hydroxybutanoyl-CoA <=> Crotonoyl-CoA + H2O (R03026, EC 4.2.1.17). Catalysed by 3-hydroxyacyl-CoA dehydrogenase / enoyl-CoA hydratase / 3-hydroxybutyryl-CoA epimerase: fadJ; 3-hydroxyacyl-CoA dehydrogenase / enoyl-CoA hydratase / 3-hydroxybutyryl-CoA epimerase / enoyl-CoA isomerase: fadB.
Links (S)-2-Methylbutanoyl-CoA and CoA. (S)-2-Methylbutanoyl-CoA + Enzyme N6-(dihydrolipoyl)lysine <=> CoA + [Dihydrolipoyllysine-residue (2-methylpropanoyl)transferase] S-(2-methylbutanoyl)dihydrolipoyllysine (R03174, EC 2.3.1.168). Catalysed by 2-oxoisovalerate dehydrogenase E2 component (dihydrolipoyl transacylase): VspSTUT11_44020.
5-Phosphoribosylamine <=> 5'-Phosphoribosylglycinamide. ATP + 5-Phosphoribosylamine + Glycine <=> ADP + Orthophosphate + 5'-Phosphoribosylglycinamide (R04144, EC 6.3.4.13). Catalysed by phosphoribosylamine---glycine ligase: purD (VspSTUT11_01300).
5'-Phosphoribosylglycinamide <=> 5'-Phosphoribosyl-N-formylglycinamide. 10-Formyltetrahydrofolate + 5'-Phosphoribosylglycinamide <=> Tetrahydrofolate + 5'-Phosphoribosyl-N-formylglycinamide (R04325, EC 2.1.2.2). Catalysed by phosphoribosylglycinamide formyltransferase 1: purN (VspSTUT11_06810).
5'-Phosphoribosyl-N-formylglycinamide <=> 2-(Formamido)-N1-(5'-phosphoribosyl)acetamidine. ATP + 5'-Phosphoribosyl-N-formylglycinamide + L-Glutamine + H2O <=> ADP + Orthophosphate + 2-(Formamido)-N1-(5'-phosphoribosyl)acetamidine + L-Glutamate (R04463, EC 6.3.5.3). Catalysed by phosphoribosylformylglycinamidine synthase: purL (VspSTUT11_23330).
2-(Formamido)-N1-(5'-phosphoribosyl)acetamidine <=> Aminoimidazole ribotide. ATP + 2-(Formamido)-N1-(5'-phosphoribosyl)acetamidine <=> ADP + Orthophosphate + Aminoimidazole ribotide (R04208, EC 6.3.3.1). Catalysed by phosphoribosylformylglycinamidine cyclo-ligase: purM (VspSTUT11_06820).
Aminoimidazole ribotide <=> 5-Carboxyamino-1-(5-phospho-D-ribosyl)imidazole. ATP + Aminoimidazole ribotide + HCO3- <=> ADP + Orthophosphate + 5-Carboxyamino-1-(5-phospho-D-ribosyl)imidazole (R07404, EC 6.3.4.18). Catalysed by 5-(carboxyamino)imidazole ribonucleotide synthase: purK (VspSTUT11_29280).
5-Carboxyamino-1-(5-phospho-D-ribosyl)imidazole <=> 1-(5-Phospho-D-ribosyl)-5-amino-4-imidazolecarboxylate (R07405, EC 5.4.99.18). Catalysed by 5-(carboxyamino)imidazole ribonucleotide mutase: purE (VspSTUT11_29270).
1-(5-Phospho-D-ribosyl)-5-amino-4-imidazolecarboxylate <=> 1-(5'-Phosphoribosyl)-5-amino-4-(N-succinocarboxamide)-imidazole. ATP + 1-(5-Phospho-D-ribosyl)-5-amino-4-imidazolecarboxylate + L-Aspartate <=> ADP + Orthophosphate + 1-(5'-Phosphoribosyl)-5-amino-4-(N-succinocarboxamide)-imidazole (R04591, EC 6.3.2.6). Catalysed by phosphoribosylaminoimidazole-succinocarboxamide synthase: purC (VspSTUT11_18030).
1-(5'-Phosphoribosyl)-5-amino-4-imidazolecarboxamide <=> 1-(5'-Phosphoribosyl)-5-formamido-4-imidazolecarboxamide. 10-Formyltetrahydrofolate + 1-(5'-Phosphoribosyl)-5-amino-4-imidazolecarboxamide <=> Tetrahydrofolate + 1-(5'-Phosphoribosyl)-5-formamido-4-imidazolecarboxamide (R04560, EC 2.1.2.3). Catalysed by phosphoribosylaminoimidazolecarboxamide formyltransferase / IMP cyclohydrolase: purH.
(2S,3S)-3-Hydroxy-2-methylbutanoyl-CoA <=> 2-Methylacetoacetyl-CoA. (2S,3S)-3-Hydroxy-2-methylbutanoyl-CoA + NAD+ <=> 2-Methylacetoacetyl-CoA + NADH + H+ (R04203, EC 1.1.1.35). Catalysed by 3-hydroxyacyl-CoA dehydrogenase / enoyl-CoA hydratase / 3-hydroxybutyryl-CoA epimerase: fadJ; 3-hydroxyacyl-CoA dehydrogenase / enoyl-CoA hydratase / 3-hydroxybutyryl-CoA epimerase / enoyl-CoA isomerase: fadB.
(2S,3S)-3-Hydroxy-2-methylbutanoyl-CoA <=> 2-Methylbut-2-enoyl-CoA. (2S,3S)-3-Hydroxy-2-methylbutanoyl-CoA <=> 2-Methylbut-2-enoyl-CoA + H2O (R04204, EC 4.2.1.17). Catalysed by 3-hydroxyacyl-CoA dehydrogenase / enoyl-CoA hydratase / 3-hydroxybutyryl-CoA epimerase: fadJ; 3-hydroxyacyl-CoA dehydrogenase / enoyl-CoA hydratase / 3-hydroxybutyryl-CoA epimerase / enoyl-CoA isomerase: fadB.
2-Octaprenyl-6-methoxy-1,4-benzoquinone <=> 2-Octaprenyl-3-methyl-6-methoxy-1,4-benzoquinone. 2-Octaprenyl-6-methoxy-1,4-benzoquinone + S-Adenosyl-L-methionine <=> 2-Octaprenyl-3-methyl-6-methoxy-1,4-benzoquinone + S-Adenosyl-L-homocysteine (R04990). Catalysed by demethylmenaquinone methyltransferase / 2-methoxy-6-polyprenyl-1,4-benzoquinol methylase: ubiE.
2-Octaprenyl-3-methyl-5-hydroxy-6-methoxy-1,4-benzoquinone <=> Ubiquinone-8. 2-Octaprenyl-3-methyl-5-hydroxy-6-methoxy-1,4-benzoquinone + S-Adenosyl-L-methionine <=> Ubiquinone-8 + S-Adenosyl-L-homocysteine (R05614, EC 2.1.1.64). Catalysed by 2-polyprenyl-6-hydroxyphenyl methylase / 3-demethylubiquinone-9 3-methyltransferase: ubiG.
UDP-glucose <=> D-Glucose 1-phosphate. UTP + D-Glucose 1-phosphate <=> Diphosphate + UDP-glucose (R00289, EC 2.7.7.9). Catalysed by UTP--glucose-1-phosphate uridylyltransferase: VspSTUT11_02900.
D-Fructose <=> D-Fructose 6-phosphate. ATP + D-Fructose <=> ADP + D-Fructose 6-phosphate (R00760, EC 2.7.1.4). Catalysed by fructokinase: VspSTUT11_17790.
Sucrose <=> D-Fructose. Sucrose + H2O <=> D-Fructose + D-Glucose (R00801, EC 3.2.1.20). Catalysed by alpha-glucosidase: VspSTUT11_09400.
(S)-3-Methyl-2-oxopentanoic acid + Enzyme N6-(lipoyl)lysine <=> [Dihydrolipoyllysine-residue (2-methylpropanoyl)transferase] S-(2-methylbutanoyl)dihydrolipoyllysine + CO2 (R04225, EC 1.2.4.4). Catalysed by 2-oxoisovalerate dehydrogenase E1 component subunit alpha: VspSTUT11_44000; 2-oxoisovalerate dehydrogenase E1 component: bkdA (VspSTUT11_44200).
Enzyme N6-(dihydrolipoyl)lysine + NAD+ <=> Enzyme N6-(lipoyl)lysine + NADH + H+ (R07618, EC 1.8.1.4). Catalysed by dihydrolipoyl dehydrogenase: lpd.

Other genes on the map
glpE (VspSTUT11_00900): thiosulfate sulfurtransferase [K02439; EC 2.8.1.1]
plsX (VspSTUT11_09590): phosphate acyltransferase [K03621; EC 2.3.1.274]

Modules complete in this genome
Valine/isoleucine biosynthesis, pyruvate => valine / 2-oxobutanoate => isoleucine (M00019)
Cysteine biosynthesis, serine => cysteine (M00021)
Shikimate pathway, phosphoenolpyruvate + erythrose-4P => chorismate (M00022)
Tryptophan biosynthesis, chorismate => tryptophan (M00023)
Riboflavin biosynthesis, plants and bacteria, GTP => riboflavin/FMN/FAD (M00125)
Histidine biosynthesis, PRPP => histidine (M00026)
Glyoxylate cycle (M00012)
Menaquinone biosynthesis, chorismate (+ polyprenyl-PP) => menaquinol (M00116)
Ubiquinone biosynthesis, prokaryotes, chorismate (+ polyprenyl-PP) => ubiquinol (M00117)
Heme biosynthesis, plants and bacteria, glutamate => heme (M00121)
C5 isoprenoid biosynthesis, non-mevalonate pathway (M00096)
Leucine biosynthesis, 2-oxoisovalerate => 2-oxoisocaproate (M00432)
